Pathway: Phenylalanine metabolism - Pseudonocardia sp. DSM 110487
KEGG pathway psds00360
Organism: Pseudonocardia sp. DSM 110487 (Prokaryotes > Bacteria > Actinomycetota > Pseudonocardia)
Derived from the reference map by orthology, which does not show that the pathway is active here.
Only part of this genome's gene assignments is listed here.
Class: Metabolism > Amino acid metabolism

Trans-cinnamate degradation, trans-cinnamate => acetyl-CoA (module M00545, complete in this genome)
1) trans-Cinnamate => cis-3-(3-Carboxyethenyl)-3,5-cyclohexadiene-1,2-diol. trans-Cinnamate + Oxygen + NADH + H+ <=> cis-3-(3-Carboxyethenyl)-3,5-cyclohexadiene-1,2-diol + NAD+ (R06783, EC 1.14.12.19). Catalysed by 3-phenylpropionate/trans-cinnamate dioxygenase ferredoxin reductase component: K1T35_07105, K1T35_18845, K1T35_26255, K1T35_28375, K1T35_34400, K1T35_38750.
2) cis-3-(3-Carboxyethenyl)-3,5-cyclohexadiene-1,2-diol => trans-2,3-Dihydroxycinnamate. Reaction R06785.
3) From the substrate of step 1: trans-Cinnamate => trans-3-Hydroxycinnamate. Reaction R06781.
4) trans-3-Hydroxycinnamate => trans-2,3-Dihydroxycinnamate. trans-3-Hydroxycinnamate + Oxygen + NADH + H+ <=> trans-2,3-Dihydroxycinnamate + H2O + NAD+ (R06787, EC 1.14.13.127). Catalysed by 3-(3-hydroxy-phenyl)propionate hydroxylase: K1T35_06750, K1T35_12725, K1T35_19735, K1T35_20730.
5) trans-2,3-Dihydroxycinnamate => 2-Hydroxy-6-ketononatrienedioate. trans-2,3-Dihydroxycinnamate + Oxygen <=> 2-Hydroxy-6-ketononatrienedioate (R06788, EC 1.13.11.16). Catalysed by 2,3-dihydroxyphenylpropionate 1,2-dioxygenase: K1T35_10815.
6) 2-Hydroxy-6-ketononatrienedioate => 2-Hydroxy-2,4-pentadienoate. 2-Hydroxy-6-ketononatrienedioate + H2O <=> 2-Hydroxy-2,4-pentadienoate + Fumarate (R06789, EC 3.7.1.14). Catalysed by 2-hydroxy-6-oxonona-2,4-dienedioate hydrolase: K1T35_10830.
7) 2-Hydroxy-2,4-pentadienoate => 4-Hydroxy-2-oxopentanoate. 2-Hydroxy-2,4-pentadienoate + H2O <=> 4-Hydroxy-2-oxopentanoate (R02601, EC 4.2.1.80). Catalysed by 2-keto-4-pentenoate hydratase: K1T35_10875.
8) 4-Hydroxy-2-oxopentanoate => Acetaldehyde. Acetaldehyde + Pyruvate <=> 4-Hydroxy-2-oxopentanoate (R00750, EC 4.1.3.39). Catalysed by 4-hydroxy 2-oxovalerate aldolase: dmpG (K1T35_10885).
9) Acetaldehyde <=> Acetyl-CoA. Acetaldehyde + CoA + NAD+ <=> Acetyl-CoA + NADH + H+ (R00228, EC 1.2.1.10). Catalysed by acetaldehyde dehydrogenase: K1T35_10880.

Phenylacetate degradation, phenylaxetate => acetyl-CoA/succinyl-CoA (module M00878, partly present)
1) Phenylacetic acid => Phenylacetyl-CoA. ATP + Phenylacetic acid + CoA <=> AMP + Diphosphate + Phenylacetyl-CoA (R02539, EC 6.2.1.30). Catalysed by phenylacetate-CoA ligase: K1T35_21510, paaF (K1T35_27385).
2) Phenylacetyl-CoA => 2-(1,2-Epoxy-1,2-dihydrophenyl)acetyl-CoA. Phenylacetyl-CoA + Oxygen + NADPH + H+ <=> 2-(1,2-Epoxy-1,2-dihydrophenyl)acetyl-CoA + H2O + NADP+ (R09838, EC 1.14.13.149). Catalysed by ring-1,2-phenylacetyl-CoA epoxidase subunit PaaA: paaA (K1T35_27360); ring-1,2-phenylacetyl-CoA epoxidase subunit PaaB: paaB (K1T35_27355); ring-1,2-phenylacetyl-CoA epoxidase subunit PaaC: paaC (K1T35_27350); ring-1,2-phenylacetyl-CoA epoxidase subunit PaaD: paaJ (K1T35_27345); ring-1,2-phenylacetyl-CoA epoxidase subunit PaaE: paaK (K1T35_27340).
3) 2-(1,2-Epoxy-1,2-dihydrophenyl)acetyl-CoA <=> 2-Oxepin-2(3H)-ylideneacetyl-CoA (R09837, EC 5.3.3.18). Catalysed by 2-(1,2-epoxy-1,2-dihydrophenyl)acetyl-CoA isomerase: K1T35_27370.
4) 2-Oxepin-2(3H)-ylideneacetyl-CoA => 3-Oxo-5,6-dehydrosuberyl-CoA semialdehyde. 2-Oxepin-2(3H)-ylideneacetyl-CoA + H2O <=> 3-Oxo-5,6-dehydrosuberyl-CoA semialdehyde (R09836, EC 3.3.2.12). Catalysed by oxepin-CoA hydrolase / 3-oxo-5,6-dehydrosuberyl-CoA semialdehyde dehydrogenase: paaZ (K1T35_27380).
5) 3-Oxo-5,6-dehydrosuberyl-CoA semialdehyde => 3-Oxo-5,6-dehydrosuberyl-CoA. 3-Oxo-5,6-dehydrosuberyl-CoA semialdehyde + NADP+ + H2O <=> 3-Oxo-5,6-dehydrosuberyl-CoA + NADPH + H+ (R09820, EC 1.2.1.91). Catalysed by oxepin-CoA hydrolase / 3-oxo-5,6-dehydrosuberyl-CoA semialdehyde dehydrogenase: paaZ.
6) 3-Oxo-5,6-dehydrosuberyl-CoA => 5-Carboxy-2-pentenoyl-CoA. 3-Oxo-5,6-dehydrosuberyl-CoA + CoA <=> 5-Carboxy-2-pentenoyl-CoA + Acetyl-CoA (R09839, EC 2.3.1.223). Catalysed by 2-(1,2-epoxy-1,2-dihydrophenyl)acetyl-CoA isomerase: K1T35_27370.
7) 5-Carboxy-2-pentenoyl-CoA => (3S)-3-Hydroxyadipyl-CoA. 5-Carboxy-2-pentenoyl-CoA + H2O <=> (3S)-3-Hydroxyadipyl-CoA (R06942, EC 4.2.1.17). Catalysed by enoyl-CoA hydratase: K1T35_40390, K1T35_43910.
8) (3S)-3-Hydroxyadipyl-CoA => 3-Oxoadipyl-CoA. (3S)-3-Hydroxyadipyl-CoA + NAD+ <=> 3-Oxoadipyl-CoA + NADH + H+ (R06941, EC 1.1.1.157). Catalysed by 3-hydroxybutyryl-CoA dehydrogenase: K1T35_40655.
9) 3-Oxoadipyl-CoA => Succinyl-CoA. Reaction R00829.

Further reactions
- 3-(2,3-Dihydroxyphenyl)propanoate => 2-Hydroxy-6-oxonona-2,4-diene-1,9-dioate. 3-(2,3-Dihydroxyphenyl)propanoate + Oxygen <=> 2-Hydroxy-6-oxonona-2,4-diene-1,9-dioate (R04376, EC 1.13.11.16). Catalysed by 2,3-dihydroxyphenylpropionate 1,2-dioxygenase: K1T35_10815.
- 2-Hydroxy-6-oxonona-2,4-diene-1,9-dioate => Succinate + 2-Hydroxy-2,4-pentadienoate. 2-Hydroxy-2,4-pentadienoate + Succinate <=> 2-Hydroxy-6-oxonona-2,4-diene-1,9-dioate + H2O (R02603, EC 3.7.1.14). Catalysed by 2-hydroxy-6-oxonona-2,4-dienedioate hydrolase: K1T35_10830.
- 3-(3-Hydroxyphenyl)propanoic acid => 3-(2,3-Dihydroxyphenyl)propanoate. 3-(3-Hydroxyphenyl)propanoic acid + Oxygen + NADH + H+ <=> 3-(2,3-Dihydroxyphenyl)propanoate + H2O + NAD+ (R06786, EC 1.14.13.127). Catalysed by 3-(3-hydroxy-phenyl)propionate hydroxylase: K1T35_06750, K1T35_12725, K1T35_19735, K1T35_20730.
- Phenylpropanoate => cis-3-(Carboxy-ethyl)-3,5-cyclo-hexadiene-1,2-diol. Phenylpropanoate + Oxygen + NADH + H+ <=> cis-3-(Carboxy-ethyl)-3,5-cyclo-hexadiene-1,2-diol + NAD+ (R06782, EC 1.14.12.19). Catalysed by 3-phenylpropionate/trans-cinnamate dioxygenase ferredoxin reductase component: K1T35_07105, K1T35_18845, K1T35_26255, K1T35_28375, K1T35_34400, K1T35_38750.
- Phenylacetyl-CoA => Phenylacetic acid. Phenylacetyl-CoA + H2O <=> Phenylacetic acid + CoA (R09840, EC 3.1.2.-). Catalysed by acyl-CoA thioesterase: paaI (K1T35_47060).
- Phenyllactate <=> Phenylpyruvate. Phenyllactate + NAD+ <=> Phenylpyruvate + NADH + H+ (R01370, EC 1.1.1.237). Catalysed by hydroxycarboxylate dehydrogenase B: K1T35_38760.
- Phenylpyruvate <=> L-Phenylalanine. L-Phenylalanine + 2-Oxoglutarate <=> Phenylpyruvate + L-Glutamate (R00694, EC 2.6.1.1, 2.6.1.9). Catalysed by aspartate aminotransferase: K1T35_35125, K1T35_43535; histidinol-phosphate aminotransferase: hisC (K1T35_00935), cobC (K1T35_14125), K1T35_30000.
- D-Phenylalanine => Phenylpyruvate. D-Phenylalanine + H2O + Quinone <=> Phenylpyruvate + Ammonia + Hydroquinone (R01374, EC 1.4.5.1). Catalysed by D-amino-acid dehydrogenase: K1T35_03185.
- Phenylpyruvate => 2-Hydroxyphenylacetate. Phenylpyruvate + Oxygen <=> 2-Hydroxyphenylacetate + CO2 (R01372, EC 1.13.11.27). Catalysed by 4-hydroxyphenylpyruvate dioxygenase: hppD (K1T35_39320).
- 2-Phenylacetamide => Phenylacetic acid. 2-Phenylacetamide + H2O <=> Phenylacetic acid + Ammonia (R02540, EC 3.5.1.4). Catalysed by amidase: K1T35_08125, K1T35_18910, K1T35_23265, K1T35_24090, K1T35_24230, K1T35_29955.
- L-Phenylalanine => 2-Phenylacetamide. L-Phenylalanine + Oxygen <=> 2-Phenylacetamide + CO2 (R00698, EC 1.11.1.21). Catalysed by catalase-peroxidase: katG (K1T35_06145), katG (K1T35_19940), katG (K1T35_29265).
- Phenethylamine <=> Phenylacetaldehyde. Phenethylamine + Oxygen + H2O <=> Phenylacetaldehyde + Ammonia + Hydrogen peroxide (R02613, EC 1.4.3.21). Catalysed by primary-amine oxidase: K1T35_02355, K1T35_15695, K1T35_21105, K1T35_25715, K1T35_34125, K1T35_34890, K1T35_34980, K1T35_35370, K1T35_35590.
- Phenyllactate <=> Phenylpyruvate. Phenyllactate + NADP+ <=> Phenylpyruvate + NADPH + H+ (R01371, EC 1.1.1.237). Catalysed by hydroxycarboxylate dehydrogenase B: K1T35_38760.
- Phenylethyl alcohol <=> Phenylacetaldehyde. Phenylethyl alcohol + NAD+ <=> Phenylacetaldehyde + NADH + H+ (R02611, EC 1.1.1.90). Catalysed by aryl-alcohol dehydrogenase: K1T35_34130.

Modules complete in this genome
- Trans-cinnamate degradation, trans-cinnamate => acetyl-CoA (M00545)
